homocysteine and cysteine interconversion in Acutalibacter muris
Subsystem of KB18 (AGStecher/OMM12-Resource), a genome-scale metabolic model of Acutalibacter muris. It holds 24 reactions and 3 genes.

reaction | equation | compartment | EC | gene rule | PMID
L-Cystine L-Cysteine-lyase (deaminating) | H2O + L-Cystine <=> Pyruvate + NH3 + Thiocysteine | cytosol | 4.4.1.1, 4.2.1.15 | QQR29007_1 or QQR29623_1 | -
Selenomethionine methanethiol-lyase (deaminating) | H2O + Selenomethionine <=> NH3 + 2-Oxobutyrate + Methaneselenol | cytosol | 4.4.1.11 | QQR29007_1 or QQR29623_1 | -
Selenocystathionine Lysteine-lyase (deaminating) | H2O + Selenocystathionine <=> NH3 + 2-Oxobutyrate + Selenocysteine | cytosol | 4.4.1.1, 4.2.1.15 | QQR29007_1 or QQR29623_1 | -
O-Acetylhomoserine succinate-lyase (adding cysteine) | Selenocysteine + O-Acetylhomoserine <=> H+ + Acetate + Selenocystathionine | cytosol | 2.5.1.48 | QQR29623_1 | -
O-Acetyl-L-homoserine succinate-lyase (adding cysteine) | O-Acetyl-L-homoserine + L-Cysteine <=> H+ + Acetate + Cystathionine | cytosol | 2.5.1.48 | QQR29623_1 | -
L-cystathionine cysteine-lyase (deaminating; 2-oxobutanoate-forming) | H2O + Cystathionine => NH3 + 2-Oxobutyrate + L-Cysteine | cytosol | 4.4.1.1, 4.2.1.15 | QQR29007_1 or QQR29623_1 | -
L-Cysteine hydrogen-sulfide-lyase (deaminating; pyruvate-forming) | H2O + L-Cysteine => Pyruvate + H+ + NH3 + H2S | cytosol | 4.4.1.1, 4.2.1.15 | QQR29007_1 or QQR29623_1 | -
L-serine hydro-lyase (adding hydrogen sulfide, L-cysteine-forming) | H+ + L-Serine + H2S <=> H2O + L-Cysteine | cytosol | 4.2.1.22, 4.2.1.21 | QQR28586_1 | -
O-Succinyl-L-homoserine succinate-lyase (adding cysteine) | H+ + Succinate + Cystathionine <=> L-Cysteine + O-Succinyl-L-homoserine | cytosol | 2.5.1.48 | QQR29623_1 | -
O-Succinyl-L-homoserine succinate-lyase (adding cysteine) | L-Cysteine + O-Succinyl-L-homoserine <=> H+ + Succinate + (2R)-2-azaniumyl-4-{[(2R)-2-azaniumyl-2-carboxylatoethyl]sulfanyl}butanoate | cytosol | 2.5.1.48 | QQR29623_1 | -
O4-succinyl-L-homoserine:L-selenocysteine Se-(3-amino-3-carboxypropyl)transferase | Selenocysteine + O-Succinylhomoserine <=> H+ + Succinate + Selenocystathionine | cytosol | 2.5.1.48 | QQR29623_1 | -
O4-succinyl-L-homoserine:hydrogen sulfide S-(3-amino-3-carboxypropyl)transferase | H2S + O-Succinyl-L-homoserine <=> Succinate + Homocysteine | cytosol | 2.5.1.48 | QQR29623_1 | -
L-Serine hydro-lyase (adding homocysteine) | L-Serine + Homocysteine <=> H2O + Cystathionine | cytosol | 4.2.1.22, 4.2.1.21 | QQR28586_1 | -
Cystathionine L-homocysteine-lyase (deaminating) | H2O + Cystathionine => Pyruvate + NH3 + Homocysteine | cytosol | 4.4.1.13, 4.4.1.6, 4.4.1.8 | QQR29007_1 or QQR29623_1 | -
L-serine hydro-lyase (adding homocysteine; L-cystathionine-forming) | L-Serine + Homocysteine <=> H2O + (2R)-2-azaniumyl-4-{[(2R)-2-azaniumyl-2-carboxylatoethyl]sulfanyl}butanoate | cytosol | 4.2.1.22, 4.2.1.21 | QQR28586_1 | -
L-cystathionine L-homocysteine-lyase (deaminating; pyruvate-forming) | H2O + (2R)-2-azaniumyl-4-{[(2R)-2-azaniumyl-2-carboxylatoethyl]sulfanyl}butanoate => Pyruvate + NH3 + Homocysteine | cytosol | 4.4.1.13, 4.4.1.6, 4.4.1.8 | QQR29007_1 or QQR29623_1 | -
Selenocystathionine L-homocysteine-lyase (deaminating) | H2O + Selenocystathionine => Pyruvate + NH3 + Selenohomocysteine | cytosol | 4.4.1.13, 4.4.1.6, 4.4.1.8 | QQR29007_1 or QQR29623_1 | -
L-Serine hydro-lyase (adding homocysteine) | L-Serine + Selenohomocysteine <=> H2O + Selenocystathionine | cytosol | 4.2.1.22, 4.2.1.21 | QQR28586_1 | -
O-phosphorylhomoserine:selenocysteine Se-(3-amino-3-carboxypropyl)transferase | Selenocysteine + O-Phosphorylhomoserine <=> H+ + Phosphate + Selenocystathionine | cytosol | 2.5.1.48 | QQR29623_1 | -
O-succinylhomoserine lyase (methanethiol) | MTTL + O-Succinyl-L-homoserine => H+ + L-Methionine + Succinate | cytosol | 2.5.1.48 | QQR29623_1 | -
O-phosphorylhomoserine:selenocysteine Se-(3-amino-3-carboxypropyl)transferase | O-Phospho-L-homoserine + Selenocysteine => Phosphate + Selenocystathionine | cytosol | 2.5.1.48 | QQR29623_1 | -
S-Alkyl-L-cysteine alkylthiol-lyase (deaminating) | H+ + H2O + S-Alkyl-L-cysteine => Pyruvate + NH3 + Alkyl thiol | cytosol | 4.4.1.13, 4.4.1.6, 4.4.1.8 | QQR29007_1 or QQR29623_1 | -
RS-CH2-CH(NH3+)COO- thiol-lyase (deaminating) | H+ + H2O + S-Aryl-L-cysteine => Pyruvate + NH3 + RSH | cytosol | 4.4.1.13, 4.4.1.6, 4.4.1.8 | QQR29007_1 or QQR29623_1 | -
2-Aminobut-2-enoate aminohydrolase (spontaneous) | H2O + 2-Aminobut-2-enoate => NH3 + 2-Oxobutyrate | cytosol | 4.4.1.2 | QQR29007_1 or QQR29623_1 | -